KBase model GCF_000332115.1: genome-scale metabolic model of Nonlabens dokdonensis DSW-6

The model has 944 reactions, 925 metabolites and 568 genes. Metabolites by compartment: cytosol 864, extracellular space 61.
The model file names no subsystems; reactions are grouped by the subsystem or pathway that their identifiers have in BiGG, VMH, KEGG or MetaCyc, so a group may be only a fragment of its pathway.

Subsystems (reactions, genes):
- Reactions with no subsystem: 193, 173
- Exchange and demand reactions: 64, 0
- Transport: 51, 27
- Purine metabolism: 48, 32
- Pyrimidine metabolism: 44, 37
- Glycerophospholipid metabolism: 40, 7
- Fatty acid biosynthesis: 29, 24
- Porphyrin and chlorophyll metabolism: 23, 11
- Valine, leucine and isoleucine degradation: 22, 18
- Phenylalanine, tyrosine and tryptophan biosynthesis: 19, 17
- Glycine, serine and threonine metabolism: 18, 21
- Lipopolysaccharide biosynthesis: 18, 13
- Glycolysis / Gluconeogenesis: 17, 22
- Fatty acid elongation: 17, 7
- Folate biosynthesis: 16, 12
- Ubiquinone and other terpenoid-quinone biosynthesis: 15, 11
- Histidine metabolism: 14, 14
- Arginine and proline metabolism: 13, 9
- Citrate cycle (TCA cycle): 11, 10
- Nicotinate and nicotinamide metabolism: 11, 10
- Terpenoid backbone biosynthesis: 10, 5
- Amino sugar and nucleotide sugar metabolism: 10, 15
- Pentose phosphate pathway: 10, 11
- Lipopolysaccharide Biosynthesis / Recycling: 10, 0
- Pantothenate and CoA biosynthesis: 9, 6
- Riboflavin metabolism: 9, 5
- Alanine, aspartate and glutamate metabolism: 9, 14
- Vitamin B6 metabolism: 8, 9
- Lysine biosynthesis: 8, 5
- Cysteine and methionine metabolism: 8, 10
- One carbon pool by folate: 7, 4
- Starch and sucrose metabolism: 7, 4
- Tryptophan metabolism: 6, 5
- Propanoate metabolism: 6, 4
- Peptidoglycan biosynthesis: 5, 4
- Fructose and mannose metabolism: 5, 5
- Streptomycin biosynthesis: 5, 6
- Inorganic Ion Transport and Metabolism: 5, 4
- Glyoxylate and dicarboxylate metabolism: 5, 5
- Cofactor and Prosthetic Group Biosynthesis: 4, 3
- Oxidative Phosphorylation: 4, 5
- Thiamine metabolism: 4, 3
- Transport, Inner Membrane: 4, 5
- Nitrogen metabolism: 4, 4
- Phenylalanine metabolism: 4, 6
- Pyruvate metabolism: 4, 4
- beta-Alanine metabolism: 4, 6
- Pentose and glucuronate interconversions: 4, 3
- Glutathione metabolism: 3, 5
- Carotenoid biosynthesis: 3, 1
- Methane metabolism: 3, 3
- Fatty Acid Degradation: 3, 7
- Lysine degradation: 3, 4
- D-Glutamine and D-glutamate metabolism: 3, 3
- Biotin metabolism: 3, 3
- Alternate Carbon Metabolism: 2, 1
- Taurine and hypotaurine metabolism: 2, 2
- Transport, Outer Membrane Porin: 2, 6
- Carbon fixation in photosynthetic organisms: 2, 3
- Galactose metabolism: 2, 4
- superpathway of chorismate metabolism: 2, 2
- Citric Acid Cycle: 2, 2
- Butanoate metabolism: 2, 12
- D-Alanine metabolism: 2, 1
- aerobic respiration I (cytochrome c): 2, 4
- Synthesis and degradation of ketone bodies: 2, 3
- long-chain fatty acid activation: 2, 11
- Valine, leucine, and isoleucine metabolism: 2, 2
- Glycerolipid metabolism: 2, 4
- Lipid A-core biosynthesis (E. coli K-12): 2, 0
- Benzoate degradation: 1, 2
- Cysteine Metabolism: 1, 2
- superpathway of (Kdo)2-lipid A biosynthesis: 1, 1
- (aminomethyl)phosphonate degradation: 1, 1
- Methionine Metabolism: 1, 2
- Transport, Vacuolar: 1, 0
- Purine and Pyrimidine Biosynthesis: 1, 1
- Transport, periplasmatic: 1, 1
- 1,3-propanediol biosynthesis (engineered): 1, 1
- superoxide radicals degradation: 1, 2
- Tyrosine metabolism: 1, 1
- rubber biosynthesis: 1, 1
- Valine, leucine and isoleucine biosynthesis: 1, 1
- ATP biosynthesis: 1, 6
- Methionine and cysteine metabolism: 1, 1
- Carbon fixation pathways in prokaryotes: 1, 2
- superpathway of cytosolic glycolysis (plants), pyruvate dehydrogenase and TCA cycle: 1, 3
- Channel-type facilitator: 1, 3
- Nucleotide Metabolism: 1, 1
- Aminobenzoate degradation: 1, 1
- superpathway of histidine, purine, and pyrimidine biosynthesis: 1, 1
- sedoheptulose bisphosphate bypass: 1, 1
- Fatty acid activation: 1, 11
- Toluene degradation: 1, 0
- L-lysine biosynthesis I: 1, 0
- Fatty acid synthesis: 1, 0
- trehalose biosynthesis I: 1, 0
- Threonine and Lysine Metabolism: 1, 0
- Lipids: 1, 0
- Teichoic acid biosynthesis: 1, 0
- superpathway of purine nucleotides de novo biosynthesis II: 1, 0
- Transport, extracellular: 1, 0

Biomass reaction GramNegativeBiomass auto biomass: 35.5403 H2O + 40.1102 ATP + 0.00309647 NAD + 0.00309647 NADP + 0.00309647 CoA + 0.00309647 FAD + 0.00309647 Pyridoxal phosphate + 0.00309647 S-Adenosyl-L-methionine + 0.219088 L-Glutamate + 0.00309647 Heme + 0.00309647 Mn2+ + 0.50987 Glycine + 0.00309647 Zn2+ + 0.427934 L-Alanine + 0.135407 GTP + 0.285438 L-Lysine + 0.200831 L-Aspartate + 0.00309647 GSH + 0.00309647 Sulfate + 0.246697 L-Arginine + 0.0841036 CTP + 0.219088 L-Glutamine + 0.179456 L-Serine + 0.00309647 TPP + 0.00309647 Cu2+ + 0.127801 L-Methionine + 0.0908319 UTP + 0.00309647 Ca2+ + 0.0472019 L-Tryptophan + 0.154519 L-Phenylalanine + 0.120677 L-Tyrosine + 0.0761465 L-Cysteine + 0.00309647 Tetrahydrofolate + 0.00309647 Cl- + 0.375389 L-Leucine + 0.0207339 dATP + 0.00309647 Putrescine + 0.0792636 L-Histidine + 0.184355 L-Proline + 0.200831 L-Asparagine + 0.00309647 Co2+ + 0.352233 L-Valine + 0.211073 L-Threonine + 0.00309647 Calomide + 0.00309647 10-Formyltetrahydrofolate + 0.00309647 K+ + 0.00309647 Riboflavin + 0.0113123 dGTP + 0.00309647 Mg + 0.00309647 Spermidine + 0.241799 L-Isoleucine + 0.00309647 5-Methyltetrahydrofolate + 0.0113123 dCTP + 0.0207339 TTP + 0.00309647 Siroheme + 0.0250106 Bactoprenyl diphosphate + 0.00309647 Fe2+ + 0.00309647 fe3 + 0.00309647 ACP + 0.00309647 2-Demethylmenaquinone 8 + 0.0250106 core oligosaccharide lipid A + 0.00309647 Menaquinone 8 + 0.010648 phosphatidylethanolamine dioctadecanoyl + 0.010648 Phosphatidylglycerol dioctadecanoyl + 0.00309647 Ubiquinone-8 + 0.0250106 Peptidoglycan polymer (n subunits) + 0.010648 Diisoheptadecanoylphosphatidylethanolamine + 0.010648 Dianteisoheptadecanoylphosphatidylethanolamine + 0.010648 Diisoheptadecanoylphosphatidylglycerol + 0.010648 Dianteisoheptadecanoylphosphatidylglycerol + 0.010648 Stearoylcardiolipin (B. subtilis) + 0.010648 Isoheptadecanoylcardiolipin (B. subtilis) + 0.010648 Anteisoheptadecanoylcardiolipin (B. subtilis) + Protein biosynthesis + DNA replication + RNA transcription => 40 ADP + 39.9969 Phosphate + 0.484611 PPi + 40 H+ + 0.00309647 Dimethylbenzimidazole + 0.00309647 Cobinamide + Biomass + 0.00309647 apo-ACP + 0.0250106 Peptidoglycan polymer (n-1 subunits)